One subsystem of GCF_009874155.1 (pascalaldo/bigg_models_data), a genome-scale metabolic model of an organism or community that the file does not name: 15 reactions and 11 genes.
The model file names no subsystems; reactions are grouped by the subsystem or pathway that their identifiers have in BiGG, VMH, KEGG or MetaCyc, so a group may be only a fragment of its pathway.

- N-Acetyl-D-glucosamine + ATP -> N-Acetyl-D-glucosamine 6-phosphate + ADP + H+ in the cytosol. N-acetylglucosamine kinase (EC 2.7.1.59), encoded by CLOINNGCF_009874155_21120.
- D-Alanyl-D-alanine + H2O -> 2 D-Alanine in the cytosol. D-alanine-D-alanine dipeptidase (EC 3.4.13.22), encoded by CLOINNGCF_009874155_06525.
- L-alanine-L-glutamate + H2O -> L-Alanine + L-Glutamate in the cytosol. L-alanyl-gamma-L-glutamate peptidase (EC 3.4.13.18), encoded by CLOINNGCF_009874155_06510.
- H2O + Two disacharide linked murein units, pentapeptide crosslinked tetrapeptide (A2pm->D-ala) (middle of chain) -> Two linked disacharide pentapeptide and tetrapeptide murein units (uncrosslinked, middle of chain) in the periplasm. Murein D,D-endopeptidase (murein5px4p) (periplasm), encoded by CLOINNGCF_009874155_03185 or CLOINNGCF_009874155_12430.
- H2O + Three disacharide linked murein units (tetrapeptide crosslinked tetrapeptide (A2pm->D-ala) & tetrapeptide corsslinked tetrapeptide (A2pm->D-ala)) (middle of chain) -> Three disacharide linked murein units (tetrapeptide crosslinked tetrapeptide (A2pm->D-ala), one uncrosslinked tetrapaptide) (middle of chain) in the periplasm. Murein D,D-endopeptidase (murein4px4px4p) (periplasm), encoded by CLOINNGCF_009874155_03185 or CLOINNGCF_009874155_12430.
- Three disacharide linked murein units (tetrapeptide crosslinked tetrapeptide (A2pm->D-ala), one uncrosslinked tetrapaptide) (middle of chain) -> N-Acetyl-D-glucosamine(anhydrous)N-Acetylmuramyl-tetrapeptide + Two disacharide linked murein units, tetrapeptide corsslinked tetrapeptide (A2pm->D-ala) (middle of chain) in the periplasm. Murein lytic transglycosylase (murein4px4p4p) (periplasm), no gene assigned.
- N-Acetyl-D-glucosamine(anhydrous)N-Acetylmuramyl-tetrapeptide + H2O -> L-alanine-D-glutamate-meso-2,6-diaminoheptanedioate-D-alanine + N-Acetyl-D-glucosamine(anhydrous)N-Acetylmuramic acid in the periplasm. N-Acetyl-D-glucosamine(anhydrous)N-Acetylmuramyl-tetrapeptide amidase (periplasm), encoded by CLOINNGCF_009874155_21900.
- L-alanine-D-glutamate-meso-2,6-diaminoheptanedioate-D-alanine [periplasm] + ATP [cytosol] + H2O [cytosol] -> L-alanine-D-glutamate-meso-2,6-diaminoheptanedioate-D-alanine [cytosol] + ADP [cytosol] + H+ [cytosol] + Phosphate [cytosol]. Tetrapeptide (LalaDgluMdapDala) transport via ABC system (periplasm), encoded by CLOINNGCF_009874155_16605 or (CLOINNGCF_009874155_01455 and CLOINNGCF_009874155_01460 and CLOINNGCF_009874155_01470) or (CLOINNGCF_009874155_01455 and CLOINNGCF_009874155_01460 and CLOINNGCF_009874155_01470 and CLOINNGCF_009874155_14635).
- L-alanine-D-glutamate-meso-2,6-diaminoheptanedioate-D-alanine + H2O -> L-alanine-D-glutamate-meso-2,6-diaminoheptanedioate + D-Alanine in the cytosol. Tetrapeptide L,D-carboxypeptidase, no gene assigned.
- L-alanine-D-glutamate-meso-2,6-diaminoheptanedioate + ATP + UDP-N-acetylmuramate -> ADP + H+ + Phosphate + UDP-N-acetylmuramoyl-L-alanyl-D-gamma-glutamyl-meso-2,6-diaminopimelate in the cytosol. UDP-N-acetylmuramate:L-alanyl-gamma-D-glutamyl-meso-diaminopimelate ligase, no gene assigned.
- H2O + Two disacharide linked murein units, tetrapeptide corsslinked tetrapeptide (A2pm->D-ala) (middle of chain) -> Two linked disacharide tetrapeptide murein units (uncrosslinked, middle of chain) in the periplasm. Murein D,D-endopeptidase (murein4px4p) (periplasm), encoded by CLOINNGCF_009874155_03185 or CLOINNGCF_009874155_12430.
- H2O + Two disacharide linked murein units, pentapeptide corsslinked tripeptide (A2pm->A2pm) (middle of chain) -> Two linked disacharide pentapeptide and tripeptide murein units (uncrosslinked, middle of chain) in the periplasm. Murein L,D-endopeptidase (murein5px3p) (periplasm), no gene assigned.
- Two linked disacharide tetrapeptide and tripeptide murein units (uncrosslinked, middle of chain) -> N-Acetyl-D-glucosamine(anhydrous)N-Acetylmuramyl-tripeptide + N-Acetyl-D-glucosamine(anhydrous)N-Acetylmuramyl-tetrapeptide in the periplasm. Murein lytic transglycosylase (murein4p3p) (periplasm), no gene assigned.
- N-Acetyl-D-glucosamine(anhydrous)N-Acetylmuramyl-tripeptide + H2O -> L-alanine-D-glutamate-meso-2,6-diaminoheptanedioate + N-Acetyl-D-glucosamine(anhydrous)N-Acetylmuramic acid in the periplasm. N-Acetyl-D-glucosamine(anhydrous)N-Acetylmuramyl-tripeptide amidase (periplasm), encoded by CLOINNGCF_009874155_21900.
- L-alanine-D-glutamate-meso-2,6-diaminoheptanedioate [periplasm] + ATP [cytosol] + H2O [cytosol] -> L-alanine-D-glutamate-meso-2,6-diaminoheptanedioate [cytosol] + ADP [cytosol] + H+ [cytosol] + Phosphate [cytosol]. Tripeptide (LalaDgluMdap) transport via ABC system (periplasm), encoded by CLOINNGCF_009874155_16605 or (CLOINNGCF_009874155_01455 and CLOINNGCF_009874155_01460 and CLOINNGCF_009874155_01470) or (CLOINNGCF_009874155_01455 and CLOINNGCF_009874155_01460 and CLOINNGCF_009874155_01470 and CLOINNGCF_009874155_14635).

Subsystem: Murein Recycling